Reactions with no subsystem in Pseudomonas aeruginosa (part 3 of 3)
Subsystem of Pseudomonas_aeruginosa_M55212_SEED_model (liaochen1988/Source_code_for_Pseudomonas_Metabolomics_Paper), a genome-scale metabolic model of Pseudomonas aeruginosa. It holds 425 reactions and 322 genes.

reaction | equation | compartment | EC | gene rule | PMID
4-methyl-3-oxo-hexanoyl-ACP:NADP+ oxidoreductase | H+ + 4-methyl-3-oxo-hexanoyl-ACP + NADPH → NADP + 4-methyl-3-hydroxy-hexanoyl-ACP | cytosol_0 | 1.1.1.0 | unknown gene | -
4-methyl-3-hydroxy-hexanoyl-ACP hydro-lyase | 4-methyl-3-hydroxy-hexanoyl-ACP → H2O + 4-methyl-trans-hex-2-enoyl-ACP | cytosol_0 | 4.2.1.0 | unknown gene | -
4-methyl-trans-hex-2-enoyl-ACP:NAD+ oxidoreductase (A-specific) | NADH + H+ + 4-methyl-trans-hex-2-enoyl-ACP → NAD + 4-methyl-hexanoyl-ACP | cytosol_0 | 1.3.1.0 | fig|287.6624.peg.4574 or fig|287.6624.peg.981 | -
citrate hydroxymutase | Citrate ⇌ Isocitrate | cytosol_0 | 4.2.1.3 | fig|287.6624.peg.4312 and unknown gene and (fig|287.6624.peg.4312 or fig|287.6624.peg.4550) and fig|287.6624.peg.4550 and unknown gene | -
(S,S)-Butane-2,3-diol:NAD+ oxidoreductase | NAD + (S,S)-2,3-Butanediol ⇌ NADH + H+ + (S)-Acetoin | cytosol_0 | - | fig|287.6624.peg.839 | -
carbamate hydro-lyase | H2O + Cyanate → Carbamate | cytosol_0 | 4.2.1.104 | fig|287.6624.peg.4833 | -
DNA replication | → DNA replication | cytosol_0 | - | unknown gene and fig|287.6624.peg.1 and fig|287.6624.peg.1978 and fig|287.6624.peg.4276 and (fig|287.6624.peg.5747 or fig|287.6624.peg.2162 or fig|287.6624.peg.2966) and unknown gene and fig|287.6624.peg.6408 and unknown gene and fig|287.6624.peg.2009 and fig|287.6624.peg.2260 and fig|287.6624.peg.2 and fig|287.6624.peg.1470 and fig|287.6624.peg.747 and unknown gene and fig|287.6624.peg.4 and fig|287.6624.peg.4281 and fig|287.6624.peg.1979 and unknown gene and (fig|287.6624.peg.6911 or fig|287.6624.peg.6751 or fig|287.6624.peg.968) and fig|287.6624.peg.1076 and unknown genes | -
ATP:guanidinoethyyl-methyl-phosphate phosphotransferase | ATP + Guanidinoethyl methyl phosphate ⇌ ADP + H+ + N'-Phosphoguanidinoethyl methyl phosphate | cytosol_0 | 2.7.3.7 | fig|287.6624.peg.6673 | -
Sulfate adenyltransferase | H2O + ATP + GTP + Sulfate ⇌ Phosphate + PPi + GDP + H+ + APS | cytosol_0 | - | fig|287.6624.peg.3098 and fig|287.6624.peg.3099 | -
AMP sulfite thioredoxin disulfide oxidoreductaseadenosine 5 phosphosulfate forming | APS + trdrd → AMP + H+ + Sulfite + trdox | cytosol_0 | 1.8.4.10 | unknown gene and fig|287.6624.peg.4516 | -
O-Succinylbenzoyl-CoA 1,4-dihydroxy-2-naphthoate-lyase | Succinylbenzoyl-CoA → CoA + 1-4-Dihydroxy-2-naphthoate | cytosol_0 | 4.1.3.36 | fig|287.6624.peg.4788 | -
N-Acyl-D-glucosamine 6-phosphate 2-epimerase | N-Acyl-D-mannosamine 6-phosphate ⇌ N-Acyl-D-glucosamine 6-phosphate | cytosol_0 | 5.1.3.9 | fig|287.6624.peg.3944 | -
Deoxylimonate A-ring-lactonohydrolase | H2O + Deoxylimonate ⇌ H+ + Deoxylimononic acid D-ring-lactone | cytosol_0 | 3.1.1.46 | fig|287.6624.peg.1803 or fig|287.6624.peg.336 | -
Methylenediurea aminohydrolase | H2O + Methylenediurea ⇌ NH3 + N-(Carboxyaminomethyl)urea | cytosol_0 | 3.5.3.21 | fig|287.6624.peg.4175 | -
N-(Carboxyaminomethyl)urea aminohydrolase | 2 H+ + N-(Carboxyaminomethyl)urea ⇌ CO2 + N-(Aminomethyl)urea | cytosol_0 | 3.5.3.21 | fig|287.6624.peg.4175 | -
succinate dehyrdogenase | FADH2 + Ubiquinone-8 → FAD + H+ + Ubiquinol-8 | cytosol_0 | - | (fig|287.6624.peg.4338 and fig|287.6624.peg.4337) or fig|287.6624.peg.4335 or fig|287.6624.peg.4336 | -
rxn03463 | CMP-N-acetylneuraminate + GT1a ⇌ CMP + H+ + GQ1 | cytosol_0 | 2.4.99.8 | fig|287.6624.peg.959 | -
ATP:nucleoside-phosphate phosphotransferase | ATP + Nucleoside phosphate ⇌ ADP + NDP | cytosol_0 | 2.7.4.4 | fig|287.6624.peg.6800 | -
L-Serine hydro-lyase (adding homocysteine) | L-Serine + Homocysteine ⇌ H2O + Cystathionine | cytosol_0 | 4.2.1.22 | fig|287.6624.peg.432 or fig|287.6624.peg.432 | -
Formate:dihydrofolate ligase (ADP-forming) | ATP + Formate + Dihydrofolate ⇌ ADP + Phosphate + 10-Formyldihydrofolate | cytosol_0 | 6.3.4.17 | fig|287.6624.peg.3714 | -
O3 acetyl L serine thiosulfate 2 amino 2 carboxyethyltransferase reducing L cysteine forming | H2S2O3 + O-Acetyl-L-serine + trdrd → Acetate + H+ + Sulfite + L-Cysteine + trdox | cytosol_0 | 2.5.1.47, 2.5.1.49 | fig|287.6624.peg.2596 or fig|287.6624.peg.4886 | -
NADH:4-nitroquinoline-N-oxide oxidoreductase | 2 NADH + 2 H+ + 4-Nitroquinoline 1-oxide ⇌ H2O + 2 NAD + 4-Hydroxyaminoquinoline N-oxide | cytosol_0 | 1.7.1.9 | fig|287.6624.peg.1706 | -
NADPH:4-nitroquinoline-N-oxide oxidoreductase | 2 NADPH + 2 H+ + 4-Nitroquinoline 1-oxide ⇌ H2O + 2 NADP + 4-Hydroxyaminoquinoline N-oxide | cytosol_0 | 1.7.1.9 | fig|287.6624.peg.1706 | -
1-(4-Hydroxyphenyl)-2-(methylamino)ethanol hydro-lyase | 1-(4-Hydroxyphenyl)-2-(methylamino)ethanol ⇌ Methanamine + 4-Hydroxyphenylacetaldehyde | cytosol_0 | 4.2.1.88 | fig|287.6624.peg.1618 | -
N-Methylhexanamide amidohydrolase | H2O + N-Methylhexanamide ⇌ Methanamine + Hexanoate | cytosol_0 | 3.5.1.39 | fig|287.6624.peg.1492 or fig|287.6624.peg.4929 | -
rxn03185 | CMP-N-acetylneuraminate + GD1a ⇌ CMP + H+ + GT1b | cytosol_0 | 2.4.99.8 | fig|287.6624.peg.959 | -
rxn02687 | NAD + (R)-Mandelate ⇌ NADH + H+ + Benzoylformate | cytosol_0 | 1.1.1.379, 1.2.1.- | fig|287.6624.peg.2053 | -
reduced riboflavin NAD oxidoreductase | NADH + 2 H+ + Riboflavin ⇌ NAD + Reduced riboflavin | cytosol_0 | 1.5.1.30, 1.5.1.41 | fig|287.6624.peg.4560 | -
NAD kinase (dTTP) | NAD + TTP ⇌ NADP + H+ + dTDP | cytosol_0 | 2.7.1.23 | fig|287.6624.peg.2082 | -
methionyl aminopeptidase | H2O + gly-pro-L → Glycine + L-Proline | cytosol_0 | - | (fig|287.6624.peg.1453 or fig|287.6624.peg.1776 or fig|287.6624.peg.2496) or fig|287.6624.peg.1269 or fig|287.6624.peg.2087 | -
FACOAL150(anteiso) | ATP + CoA + fa4 → PPi + AMP + fa4coa | cytosol_0 | 6.2.1.3 | fig|287.6624.peg.1805 or fig|287.6624.peg.1806 or fig|287.6624.peg.4371 or fig|287.6624.peg.1238 | -
lactate oxidation | L-Lactate + Ubiquinone-8 → Pyruvate + Ubiquinol-8 | cytosol_0 | 1.1.2.3 | fig|287.6624.peg.5263 or fig|287.6624.peg.6065 | -
Biuret amidohydrolase | H2O + H+ + Biuret ⇌ CO2 + NH3 + Urea | cytosol_0 | 3.5.1.84 | fig|287.6624.peg.19 or fig|287.6624.peg.3869 | -
uracil 5 carboxylate carboxy lyase uracil forming | H+ + Uracil 5-carboxylate ⇌ CO2 + Uracil | cytosol_0 | 4.1.1.66 | fig|287.6624.peg.6199 | -
D ribose aldose ketose isomerase | D-Ribose ⇌ D-Ribulose | cytosol_0 | 5.3.1.20 | fig|287.6624.peg.2057 | -
14-methyl-trans-pentadec-2-enoyl-ACP:NAD+ oxidoreductase (A-specific) | NADH + H+ + 14-methyl-trans-pentadec-2-enoyl-ACP → NAD + 14-methyl-pentadecanoyl-ACP | cytosol_0 | 1.3.1.0 | fig|287.6624.peg.981 or fig|287.6624.peg.4574 | -
Undecaprenyl-diphospho-N-acetylmuramoyl-(N-acetylglucosamine)- | ATP + NH3 + Undecaprenyl-diphospho-N-acetylmuramoyl-(N-acetylglucosamine)-L-alanyl-D-glutamyl-L-lysyl-D-alanyl-D-alanine → ADP + Phosphate + H+ + Undecaprenyl-diphospho-N-acetylmuramoyl-(N-acetylglucosamine)-L-alanyl-D-glutaminyl-L-lysyl-D-alanyl-D-alanine | cytosol_0 | 6.3.1.2 | fig|287.6624.peg.6478 | -
10-methyl-trans-undec-2-enoyl-ACP:NAD+ oxidoreductase (A-specific) | NADH + H+ + 10-methyl-trans-undec-2-enoyl-ACP → NAD + 10-methyl-undecanoyl-ACP | cytosol_0 | 1.3.1.0 | fig|287.6624.peg.981 or fig|287.6624.peg.4574 | -
6-methyl-trans-hept-2-enoyl-ACP:NAD+ oxidoreductase (A-specific) | NADH + H+ + 6-methyl-trans-hept-2-enoyl-ACP → NAD + 6-methyl-heptanoyl-ACP | cytosol_0 | 1.3.1.0 | fig|287.6624.peg.981 or fig|287.6624.peg.4574 | -
guanylate kinase (GMP:dATP) | H+ + dATP + GMP ⇌ GDP + dADP | cytosol_0 | - | fig|287.6624.peg.6800 | -
rxn03282 | NAD + 5beta-Cholestane-3alpha,7alpha,26-triol ⇌ NADH + H+ + 3alpha,7alpha-Dihydroxy-5beta-cholestan-26-al | cytosol_0 | 1.1.1.1 | fig|287.6624.peg.6893 or fig|287.6624.peg.6615 or fig|287.6624.peg.5150 or fig|287.6624.peg.4768 or fig|287.6624.peg.3896 | -
acyl-CoA dehydrogenase (octanoyl-CoA) | NADH + H+ + (2E)-Octenoyl-CoA → NAD + Octanoyl-CoA | cytosol_0 | - | fig|287.6624.peg.5448 or fig|287.6624.peg.5207 | -
RNA transcription | → RNA transcription | cytosol_0 | - | fig|287.6624.peg.621 and fig|287.6624.peg.709 and fig|287.6624.peg.741 and unknown genes and fig|287.6624.peg.7041 and fig|287.6624.peg.1639 and fig|287.6624.peg.710 and unknown gene and fig|287.6624.peg.3468 and fig|287.6624.peg.6039 and unknown genes | -
rxn02260 | ADP + Phosphate + 3-Hydroxypropanoyl-CoA ⇌ ATP + CoA + H+ + Hydracrylic acid | cytosol_0 | 3.1.2.4, 6.2.1.- | fig|287.6624.peg.3441 | -
(5Z,8Z,11Z,14Z,17Z)-eicosapentaenoate delta8,11-delta7,9-isomerase | Eicosapentaenoic acid ⇌ (5Z,7E,9E,14Z,17Z)-Eicosapentaenoate | cytosol_0 | 5.3.3.13 | fig|287.6624.peg.4679 or fig|287.6624.peg.774 | -
Ferrocytochrome-c:oxygen oxidoreductase | O2 + 4 H+ + 4 Cytochrome c2+ ⇌ 2 H2O + 4 Cytochrome c3+ | cytosol_0 | 1.7.2.1, 1.9.3.1 | fig|287.6624.peg.129 or fig|287.6624.peg.130 or fig|287.6624.peg.132 | -
aldehyde dehydrogenase (aminoacetaldehyde, NAD) | H2O + NAD + Aminoacetaldehyde → NADH + Glycine + 2 H+ | cytosol_0 | - | fig|287.6624.peg.243 or fig|287.6624.peg.4910 or fig|287.6624.peg.4761 or fig|287.6624.peg.801 or fig|287.6624.peg.397 or fig|287.6624.peg.1044 or fig|287.6624.peg.6777 | -
aminopeptidase | H2O + Ala-Leu → L-Alanine + L-Leucine | cytosol_0 | 3.4.13.18 | (fig|287.6624.peg.1453 or fig|287.6624.peg.1776 or fig|287.6624.peg.2496) or fig|287.6624.peg.1269 or fig|287.6624.peg.2087 | -
Styrene-oxide isomerase | Styrene oxide ⇌ alpha-Tolualdehyde | cytosol_0 | 5.3.99.7 | fig|287.6624.peg.2320 | -
3',5'-Cyclic-nucleotide 5'-nucleotidohydrolase | H2O + 3',5'-Cyclic nucleotide ⇌ Nucleoside 5'-phosphate | cytosol_0 | 3.1.4.17 | fig|287.6624.peg.6269 | -
Feruloyl-CoA:quinate O-(hydroxycinnamoyl)transferase | Quinate + Feruloyl-CoA ⇌ CoA + O-Feruloylquinate | cytosol_0 | 2.3.1.99 | fig|287.6624.peg.3653 | -
Secondary_alcohol:NAD+ oxidoreductase | NAD + Secondary alcohol ⇌ NADH + H+ + Ketone | cytosol_0 | 1.1.1.1 | fig|287.6624.peg.5150 or fig|287.6624.peg.6615 or fig|287.6624.peg.6893 or fig|287.6624.peg.3896 or fig|287.6624.peg.4768 | -
acyl-CoA dehydrogenase (tetradecanoyl-CoA) | NADH + H+ + (2E)-Tetradecenoyl-CoA → NAD + Myristoyl-CoA | cytosol_0 | - | fig|287.6624.peg.5207 or fig|287.6624.peg.5448 | -
FACOAL170(anteiso) | ATP + CoA + fa12 → PPi + AMP + fa12coa | cytosol_0 | 6.2.1.3 | fig|287.6624.peg.1805 or fig|287.6624.peg.1806 or fig|287.6624.peg.4371 or fig|287.6624.peg.1238 | -
Protein biosynthesis | → Protein biosynthesis | cytosol_0 | - | fig|287.6624.peg.730 and fig|287.6624.peg.1611 and fig|287.6624.peg.6409 and fig|287.6624.peg.724 and fig|287.6624.peg.3636 and fig|287.6624.peg.712 and fig|287.6624.peg.738 and fig|287.6624.peg.719 and fig|287.6624.peg.2507 and fig|287.6624.peg.8 and fig|287.6624.peg.3108 and fig|287.6624.peg.3056 and fig|287.6624.peg.734 and fig|287.6624.peg.721 and (fig|287.6624.peg.737 or fig|287.6624.peg.1510) and fig|287.6624.peg.1078 and fig|287.6624.peg.2036 and fig|287.6624.peg.2506 and fig|287.6624.peg.4559 and fig|287.6624.peg.1454 and fig|287.6624.peg.2509 and fig|287.6624.peg.733 and fig|287.6624.peg.2697 and fig|287.6624.peg.1362 and fig|287.6624.peg.728 and fig|287.6624.peg.5843 and fig|287.6624.peg.6232 and fig|287.6624.peg.1359 and fig|287.6624.peg.720 and fig|287.6624.peg.707 and unknown gene and fig|287.6624.peg.742 and fig|287.6624.peg.18 and fig|287.6624.peg.725 and fig|287.6624.peg.740 and unknown gene and fig|287.6624.peg.731 and fig|287.6624.peg.3057 and fig|287.6624.peg.727 and fig|287.6624.peg.715 and fig|287.6624.peg.624 and (fig|287.6624.peg.6407 or fig|287.6624.peg.1509) and fig|287.6624.peg.718 and fig|287.6624.peg.5839 and fig|287.6624.peg.1266 and fig|287.6624.peg.706 and fig|287.6624.peg.717 and fig|287.6624.peg.723 and fig|287.6624.peg.3055 and fig|287.6624.peg.1472 and fig|287.6624.peg.716 and fig|287.6624.peg.722 and fig|287.6624.peg.3102 and fig|287.6624.peg.6782 and fig|287.6624.peg.735 and fig|287.6624.peg.2504 and (fig|287.6624.peg.698 or fig|287.6624.peg.855) and fig|287.6624.peg.6781 and fig|287.6624.peg.5844 and fig|287.6624.peg.1410 and fig|287.6624.peg.2508 and unknown gene and fig|287.6624.peg.739 and fig|287.6624.peg.5836 and fig|287.6624.peg.2250 and fig|287.6624.peg.732 and fig|287.6624.peg.1298 and fig|287.6624.peg.711 and fig|287.6624.peg.6234 and fig|287.6624.peg.3109 and fig|287.6624.peg.729 and fig|287.6624.peg.6035 and fig|287.6624.peg.9 and fig|287.6624.peg.6235 and unknown gene and fig|287.6624.peg.726 and fig|287.6624.peg.3701 | -
ATP:anthranilate N-adenylyltransferase | ATP + Anthranilate ⇌ PPi + H+ + N-Adenylylanthranilate | cytosol_0 | 2.7.7.55 | fig|287.6624.peg.1452 | -
L valine carboxy lyase 2 methylpropanamine forming | H+ + L-Valine ⇌ CO2 + Isobutylamine | cytosol_0 | 4.1.1.14 | fig|287.6624.peg.4238 | -
Lysophospholipase L2 (2-acylglycerophosphoglycerol, n-C14:1) | H2O + 2-Acyl-sn-glycero-3-phosphoglycerol tetradec-7-enoyl → H+ + Glycerophosphoglycerol + tetradecenoate | cytosol_0 | 3.1.1.5 | fig|287.6624.peg.336 or fig|287.6624.peg.1803 | -
acyl-CoA dehydrogenase (hexadecanoyl-CoA) | NADH + H+ + (2E)-Hexadecenoyl-CoA → NAD + Palmitoyl-CoA | cytosol_0 | - | fig|287.6624.peg.5448 or fig|287.6624.peg.5207 | -
Adenosine 3 5 bisphosphate 3 phosphohydrolase | H2O + Adenosine 3-5-bisphosphate → Phosphate + AMP | cytosol_0 | 3.1.3.7 | fig|287.6624.peg.6603 | -
acyl-CoA dehydrogenase (decanoyl-CoA) | NADH + H+ + (2E)-Decenoyl-CoA → NAD + Decanoyl-CoA | cytosol_0 | - | fig|287.6624.peg.5448 or fig|287.6624.peg.5207 | -
UDPglucosamine 4-epimerase | UDP-glucosamine ⇌ UDP-galactosamine | cytosol_0 | 5.1.3.16 | fig|287.6624.peg.933 or fig|287.6624.peg.2027 | -
L-lysine:oxygen 6-oxidoreductase (deaminating) | H2O + O2 + L-Lysine ⇌ NH3 + H2O2 + 2-Aminoadipate 6-semialdehyde | cytosol_0 | 1.4.3.20 | fig|287.6624.peg.4023 | -
2-Oxoaldehyde:NAD+ 2-oxidoreductase | H2O + NAD + 2-Oxoaldehyde ⇌ NADH + 2 H+ + 2-Oxo acid | cytosol_0 | 1.2.1.23 | fig|287.6624.peg.4008 or fig|287.6624.peg.5037 | -
ATP:erythritol 4-phosphotransferase | ATP + Phycite ⇌ ADP + D-Erythritol 4-phosphate | cytosol_0 | 2.7.1.27 | fig|287.6624.peg.1530 or fig|287.6624.peg.1533 or fig|287.6624.peg.2149 | -
rxn04132 | H2O + 5-Hydroxyisourate → CO2 + H+ + (R)-Allantoin | cytosol_0 | - | unknown gene | -
ATP:viomycin O-phosphotransferase | ATP + Viomycin ⇌ ADP + H+ + O-Phosphoviomycin | cytosol_0 | 2.7.1.103 | fig|287.6624.peg.1507 | -
Se-Adenosylselenohomocysteine hydrolase | H2O + Se-Adenosylselenohomocysteine ⇌ Adenosine + Selenohomocysteine | cytosol_0 | 3.3.1.1 | fig|287.6624.peg.4433 or fig|287.6624.peg.1252 or fig|287.6624.peg.2105 | -
L-Serine hydro-lyase (adding homocysteine) | L-Serine + Selenohomocysteine ⇌ H2O + Selenocystathionine | cytosol_0 | 4.2.1.22 | fig|287.6624.peg.432 | -
D mannose 6 phosphate aldose ketose isomerase | D-mannose-6-phosphate ⇌ D-fructose-6-phosphate | cytosol_0 | 5.3.1.8 | fig|287.6624.peg.6921 or fig|287.6624.peg.5379 or fig|287.6624.peg.1562 or fig|287.6624.peg.5105 | -
ADP:D-fructose-6-phosphate 1-phosphotransferase | ADP + D-fructose-6-phosphate ⇌ AMP + 2 H+ + D-fructose-1,6-bisphosphate | cytosol_0 | 2.7.1.146 | fig|287.6624.peg.4724 | -
ATP:D-fructose 6-phosphotransferase | ATP + D-Fructose ⇌ ADP + H+ + D-fructose-6-phosphate | cytosol_0 | 2.7.1.1, 2.7.1.4 | fig|287.6624.peg.5221 | -
D glucose 6 phosphate aldose ketose isomerase | D-glucose-6-phosphate ⇌ D-fructose-6-phosphate | cytosol_0 | 5.3.1.9 | fig|287.6624.peg.6025 | -
Lysophospholipase L2 (2-acylglycerophosphoethanolamine, n-C14:1) | H2O + 2-Acyl-sn-glycero-3-phosphoethanolamine tetradec-7-enoyl → H+ + Glycerophosphoethanolamine + tetradecenoate | cytosol_0 | 3.1.1.5 | fig|287.6624.peg.336 or fig|287.6624.peg.1803 | -
NAD+:peptide-diphthamide N-(ADP-D-ribosyl)transferase | NAD + Diphthamide ⇌ H+ + Nicotinamide + EF-2 N-(ADP-D-ribosyl)diphthamide | cytosol_0 | 2.4.2.36 | fig|287.6624.peg.3013 or fig|287.6624.peg.2839 | -
DNA-6-O-methylguanine:protein-L-cysteine S-methyltransferase | Protein L-cysteine + DNA containing 6-O-methylguanine ⇌ Protein S-methyl-L-cysteine + DNA containing guanine | cytosol_0 | 2.1.1.63 | fig|287.6624.peg.2398 | -
cyclic-imide amidohydrolase (decyclicizing) | H2O + Maleimide ⇌ H+ + Maleamate | cytosol_0 | 3.5.2.16 | fig|287.6624.peg.477 | -
ATP:protein-L-histidine N(pi)-phosphotransferase | ATP + Protein histidine ⇌ ADP + H+ + Protein N-pros-phosphohistidine | cytosol_0 | 2.7.13.1 | fig|287.6624.peg.3563 or fig|287.6624.peg.2852 or fig|287.6624.peg.980 | -
FACOAL140(ISO) | ATP + CoA + fa1 → PPi + AMP + fa1coa | cytosol_0 | 6.2.1.3 | fig|287.6624.peg.4371 or fig|287.6624.peg.1238 or fig|287.6624.peg.1805 or fig|287.6624.peg.1806 | -
Dimethylallyl-diphosphate:aspulvinone-E dimethylallyltransferase | 2 DMAPP + Aspulvinone E ⇌ 2 PPi + 2 H+ + Aspulvinone H | cytosol_0 | 2.5.1.35 | fig|287.6624.peg.6823 | -
rxn06750 | CMP-N-acetylneuraminate + GM2 ⇌ CMP + H+ + GD2 | cytosol_0 | 2.4.99.8 | fig|287.6624.peg.959 | -
malonate carboxy lyase biotin independentbiotin dependent | H+ + Malonate → CO2 + Acetate | cytosol_0 | 4.1.1.88, 4.1.1.89 | unknown gene and fig|287.6624.peg.233 and unknown genes and fig|287.6624.peg.234 and fig|287.6624.peg.231 and fig|287.6624.peg.235 | -
3,4-dihydroxy-L-phenylalanine:oxygen oxidoreductase (deaminating) | O2 + 2 L-Dopa ⇌ 2 NH3 + 2 3-(3,4-Dihydroxyphenyl)pyruvate | cytosol_0 | 1.13.12.15 | fig|287.6624.peg.788 | -
4-methyl-trans-pent-2-enoyl-ACP:NAD+ oxidoreductase (A-specific) | NADH + H+ + 4-methyl-trans-pent-2-enoyl-ACP → NAD + 4-methyl-pentanoyl-ACP | cytosol_0 | 1.3.1.0 | fig|287.6624.peg.981 or fig|287.6624.peg.4574 | -
12-methyl-trans-tridec-2-enoyl-ACP:NAD+ oxidoreductase (A-specific) | NADH + H+ + 12-methyl-trans-tridec-2-enoyl-ACP → NAD + 12-methyl-tridecanoyl-ACP | cytosol_0 | 1.3.1.0 | fig|287.6624.peg.4574 or fig|287.6624.peg.981 | -
[Protein]-L-serine epimerase | Protein serine ⇌ [Protein]-D-serine | cytosol_0 | 5.1.1.16 | fig|287.6624.peg.5950 | -
FACOAL170(ISO) | ATP + CoA + fa11 → PPi + AMP + fa11coa | cytosol_0 | 6.2.1.3 | fig|287.6624.peg.1238 or fig|287.6624.peg.4371 or fig|287.6624.peg.1805 or fig|287.6624.peg.1806 | -
cyclic 2,3-diphosphoglycerate synthase | ATP + DPG ⇌ ADP + Phosphate + H+ + cDPG | cytosol_0 | 4.6.1.- | fig|287.6624.peg.1483 | -
CMP N acetylneuraminate alpha N acetylneuraminyl 2 3 beta D galactoside alpha 2 8 N acetylneuraminyltransferase | CMP-N-acetylneuraminate + alpha-N-Acetylneuraminyl-2,3-beta-D-galactosyl-R ⇌ CMP + H+ + alpha-N-Acetylneuraminyl-2,8-alpha-N-acetylneuraminyl-2,3-beta-D- galactosyl-R | cytosol_0 | 2.4.99.8 | fig|287.6624.peg.959 | -
Lysophospholipase L1 (2-acylglycerophosphoethanolamine, n-C18:0) (periplasm) | H2O + H+ + L-2-Lysophosphatidylethanolamine → Glycerophosphoethanolamine + ocdca | cytosol_0 | 3.1.1.5 | fig|287.6624.peg.336 or fig|287.6624.peg.1803 | -
Acetyl-CoA:chloramphenicol O3-acetyltransferase | Acetyl-CoA + Chloramphenicol ⇌ CoA + Chloramphenicol 3-acetate | cytosol_0 | 2.3.1.28 | fig|287.6624.peg.422 | -
S-Methyl-3-phospho-1-thio-D-glycerate phosphohydrolase | H2O + S-Methyl-3-phospho-1-thio-D-glycerate ⇌ Phosphate + H+ + S-Methyl-1-thio-D-glycerate | cytosol_0 | 3.1.3.14 | fig|287.6624.peg.87 or fig|287.6624.peg.653 | -
Lysolecithin 2,3-acylmutase | 3-Lysolecithin ⇌ 2-Lysolecithin | cytosol_0 | 5.4.1.1 | fig|287.6624.peg.6043 | -
FACOAL150(ISO) | ATP + CoA + fa3 → PPi + AMP + fa3coa | cytosol_0 | 6.2.1.3 | fig|287.6624.peg.4371 or fig|287.6624.peg.1238 or fig|287.6624.peg.1806 or fig|287.6624.peg.1805 | -
Dihydrolipoamide:NAD+ oxidoreductase | NAD + Dihydrolipoamide ⇌ NADH + H+ + Lipoamide | cytosol_0 | 1.8.1.4 | fig|287.6624.peg.5124 or fig|287.6624.peg.6125 or fig|287.6624.peg.4341 | -
2 oxoglutarate dihydrolipoyllysine residue succinyltransferase lipoyllysine 2 oxidoreductase decarboxylating acceptor succinylating | 2-Oxoglutarate + H+ + Lipoamide ⇌ CO2 + S-Succinyldihydrolipoamide | cytosol_0 | 1.2.4.2 | fig|287.6624.peg.6761 | -
UDPgalactose D galactosyl 1 4 beta D glucosyl R beta 1 3 galactosyltransferase | UDP-galactose + D-Galactosyl-1,4-beta-D-glucosyl-R ⇌ UDP + D-Galactosyl-1,3-beta-D-galactosyl-1,4-beta-D-glucosyl-R | cytosol_0 | 2.4.1.179 | fig|287.6624.peg.1467 | -
Lysophospholipase L2 (2-acylglycerophosphotidate, n-C14:1) | H2O + 2-tetradec-7-enoyl-sn-glycerol 3-phosphate → 2 H+ + Glycerol-3-phosphate + tetradecenoate | cytosol_0 | 3.1.1.5 | fig|287.6624.peg.1803 or fig|287.6624.peg.336 | -
8-methyl-trans-non-2-enoyl-ACP:NAD+ oxidoreductase (A-specific) | NADH + H+ + 8-methyl-trans-non-2-enoyl-ACP → NAD + 8-methyl-nonanoyl-ACP | cytosol_0 | 1.3.1.0 | fig|287.6624.peg.981 or fig|287.6624.peg.4574 | -
Undecaprenyl-diphospho-N-acetylmuramoyl-(N-acetylglucosamine)- | ATP + NH3 + Undecaprenyl-diphospho-N-acetylmuramoyl--N-acetylglucosamine-L-ala-D-glu-meso-2-6-diaminopimeloyl-D-ala-D-ala → ADP + Phosphate + H+ + Undecaprenyl-diphospho-N-acetylmuramoyl-(N-acetylglucosamine)-L-alanyl-D-glutaminyl-meso-2,6-diaminopimeloyl-D-alanyl-D-alanine | cytosol_0 | 6.3.1.2 | fig|287.6624.peg.6478 | -
acyl-CoA dehydrogenase (dodecanoyl-CoA) | NADH + H+ + (2E)-Dodecenoyl-CoA → NAD + Lauroyl-CoA | cytosol_0 | - | fig|287.6624.peg.5448 or fig|287.6624.peg.5207 | -
adenylate kinase (Inorganic triphosphate) | AMP + Triphosphate ⇌ ADP + PPi | cytosol_0 | - | fig|287.6624.peg.1424 | -
rxn04133 | H2O + 5-Hydroxyisourate → CO2 + H+ + Allantoin | cytosol_0 | - | unknown gene | -
Nitrogen:(NAD) oxidoreductase (N2O-forming) | NADH + H+ + Nitrous oxide → H2O + NAD + N2 | cytosol_0 | 1.7.99.6 | fig|287.6624.peg.1706 | -
Acetamide amidohydrolase | H2O + Acetamide → NH3 + Acetate | cytosol_0 | 3.5.1.4 | fig|287.6624.peg.1303 or fig|287.6624.peg.1512 or fig|287.6624.peg.1732 | -
hydrogen peroxide reductase (thioredoxin) | H2O2 + trdrd → 2 H2O + trdox | cytosol_0 | 1.11.1.- | fig|287.6624.peg.3588 or fig|287.6624.peg.6671 or fig|287.6624.peg.5366 | -
protein dithiol NADP oxidoreductase | NADP + Protein dithiol ⇌ NADPH + H+ + Protein disulfide | cytosol_0 | 1.8.1.8 | fig|287.6624.peg.5367 or fig|287.6624.peg.6142 | -
Ferredoxin:NADP+ oxidoreductase | NADP + H+ + Reducedferredoxin ⇌ NADPH + Oxidizedferredoxin | cytosol_0 | 1.18.1.2 | fig|287.6624.peg.5896 or fig|287.6624.peg.1701 | -
trans-Octodec-2-enoyl-ACP:NAD+ oxidoreductase (A-specific) | NADH + H+ + trans-Octodec-2-enoyl-ACP → NAD + Octodecanoyl-ACP | cytosol_0 | 1.3.1.0 | fig|287.6624.peg.981 or fig|287.6624.peg.4574 | -
10 Hydroxystearate 10 hydro lyase | (R)-10-Hydroxystearate ⇌ H2O + Oleate | cytosol_0 | 4.2.1.53 | fig|287.6624.peg.2335 | -
rxn06759 | CMP-N-acetylneuraminate + GM1 ⇌ CMP + H+ + GD1b | cytosol_0 | 2.4.99.8 | fig|287.6624.peg.959 | -
3-Hydroxy-2-methylpropanoyl-CoA hydrolase | H2O + 3-Hydroxyisobutyryl-CoA ⇌ CoA + 2 H+ + 3-Hydroxyisobutyrate | cytosol_0 | 3.1.2.4 | fig|287.6624.peg.3441 | -
3-Hydroxy-2-methylpropanoate:NAD+ oxidoreductase | NAD + 3-Hydroxyisobutyrate ⇌ NADH + H+ + 3-Oxo-2-methylpropanoate | cytosol_0 | 1.1.1.31 | (fig|287.6624.peg.3440 or fig|287.6624.peg.1543) or (fig|287.6624.peg.4382 or fig|287.6624.peg.2159 or fig|287.6624.peg.4496 or fig|287.6624.peg.6617 or fig|287.6624.peg.5450) or (fig|287.6624.peg.3440 or fig|287.6624.peg.1543) | -
2-Methyl-3-oxopropanoate:NAD+ oxidoreductase (CoA-propanoylating) | NAD + CoA + 3-Oxo-2-methylpropanoate ⇌ NADH + CO2 + Propionyl-CoA | cytosol_0 | 1.2.1.27 | fig|287.6624.peg.1542 or fig|287.6624.peg.3444 | -
2 dehydropantoate formaldehyde lyase 3 methyl 2 oxobutanoate forming | 2-Dehydropantoate ⇌ Formaldehyde + 3-Methyl-2-oxobutanoate | cytosol_0 | 2.1.2.11, 4.1.2.12 | fig|287.6624.peg.6151 | -
formaldehyde:NAD+ oxidoreductase (mycothiol-formylating) | NAD + Formaldehyde + Mycothiol ⇌ NADH + H+ + S-Formylmycothiol | cytosol_0 | 1.2.1.-, 1.2.1.66 | fig|287.6624.peg.2053 | -
Amylomaltase (maltohexaose) | Maltose + Maltohexaose ⇌ D-Glucose + Maltoheptaose | cytosol_0 | 2.4.1.25 | fig|287.6624.peg.4955 | -
D glucose aldose ketose isomerase | D-Glucose ⇌ D-Fructose | cytosol_0 | 5.3.1.5 | fig|287.6624.peg.6025 | -
4-(phosphonooxy)threonine:NAD oxidoreductase | NAD + 4-(Phosphonooxy)-threonine ⇌ NADH + CO2 + 3-Amino-2-oxopropyl phosphate | cytosol_0 | 1.1.1.262 | fig|287.6624.peg.638 or fig|287.6624.peg.5032 | -
rxn11584 | H2O + Aryl dialkyl phosphate ⇌ H+ + Phenol + Dialkyl phosphate | cytosol_0 | 3.1.8.1 | fig|287.6624.peg.4200 | -
4-amino-5-hydroxymethyl-2-methylpyrimidine synthetase | H2O + AIR → Phosphate + H+ + 0.5 O2 + Toxopyrimidine + Glycolaldehyde | cytosol_0 | - | unknown gene | -
menaquinone biosynthesis protein related | Isochorismate + 2-Oxoglutarate + H+ → SHCHC + Pyruvate + CO2 | cytosol_0 | 2.5.1.64, 4.1.1.71, 4.1.3.- | unknown gene | -
2C methyl D erythritol 2 4 cyclodiphosphate dehydratase | 2-C-methyl-D-erythritol2-4-cyclodiphosphate + NADH + H+ → NAD + 1-Hydroxy-2-methyl-2-butenyl 4-diphosphate + H2O | cytosol_0 | - | unknown gene | -
L-aminoadipate-semialdehyde dehydrogenase (NADPH) | L-2-Aminoadipate + NADPH + ATP → NADP + PPi + AMP + 2-Aminoadipate 6-semialdehyde | cytosol_0 | 1.2.1.95 | unknown gene | -
2-octaprenylphenol hydroxylase | 2 2-Octaprenylphenol + O2 → 2 2-Octaprenyl-6-hydroxyphenol | cytosol_0 | - | unknown gene | -
S-Adenosyl-L-methionine hydrolase | H+ + L-Homoserine + 5-Methylthioadenosine → S-Adenosyl-L-methionine + H2O | cytosol_0 | 3.3.1.2 | unknown gene | -
Biotin synthase | S-Adenosyl-L-methionine + S + Dethiobiotin → L-Methionine + H+ + BIOT + 5'-Deoxyadenosine | cytosol_0 | 2.8.1.6 | fig|287.6624.peg.539 | -
Biotin:apo-[propionyl-CoA:carbon-dioxide ligase (ADP-forming)] | ATP + BIOT + Apo-[propionyl-CoA-carboxylase (ATP-hydrolysing)] ⇌ PPi + AMP + H+ + Holo-[propionyl-CoA-carboxylase (ATP-hydrolysing)] | cytosol_0 | 6.3.4.10 | fig|287.6624.peg.4960 or fig|287.6624.peg.532 | -
Methyltransferase | S-Adenosyl-L-methionine + Tetrahydropteroyltri-L-glutamate → S-Adenosyl-homocysteine + H+ + 5-Methyltetrahydropteroyltri-L-glutamate | cytosol_0 | 2.1.1.- | fig|287.6624.peg.4705 | -
trans-hexaprenyltranstransferase | Isopentenyldiphosphate + all-trans-Hexaprenyl diphosphate → H+ + all-trans-Heptaprenyl diphosphate + PPi | cytosol_0 | 2.5.1.-, 2.5.1.30 | unknown gene | -
rxn12008 | Isopentenyldiphosphate + all-trans-Heptaprenyl diphosphate → Farnesylfarnesylgeraniol + PPi + H+ | cytosol_0 | 2.5.1.- | unknown gene | -
LPS heptose kinase I (LPS core synthesis) | ATP + heptosyl-heptosyl-kdo2-lipidA → phospho-heptosyl-heptosyl-kdo2-lipidA + 4 H+ + ADP | cytosol_0 | - | unknown gene | -
heptosyltransferase III (LPS core synthesis) | phospho-heptosyl-heptosyl-kdo2-lipidA + ADP-L-glycero-D-manno-heptose → heptosyl-phospho-heptosyl-heptosyl-kdo2-lipidA + ADP | cytosol_0 | - | unknown gene | -
LPS heptose kinase II (LPS core synthesis) | ATP + heptosyl-phospho-heptosyl-heptosyl-kdo2-lipidA → ADP + H+ + phospho-heptosyl-phospho-heptosyl-heptosyl-kdo2-lipidA | cytosol_0 | - | unknown gene | -
3-deoxy-D-manno-octulosonic acid transferase III (LPS core biosynthesis) | CMP-KDO + phospho-heptosyl-phospho-heptosyl-heptosyl-kdo2-lipidA → CMP + H+ + kdo-phospho-heptosyl-phospho-heptosyl-heptosyl-kdo2-lipidA | cytosol_0 | - | unknown gene | -
rhamnosyltransferase I (LPS core biosynthesis) | kdo-phospho-heptosyl-phospho-heptosyl-heptosyl-kdo2-lipidA + 4 H+ + dTDP-rhamnose → dTDP + inner core oligosaccharide lipid A | cytosol_0 | - | unknown gene | -
glucosyltransferase I (LPS core synthesis) | UDP-glucose + inner core oligosaccharide lipid A ⇌ UDP + 4 H+ + glucosyl-inner core oligosaccharide lipid A | cytosol_0 | - | fig|287.6624.peg.6313 | -
galactosyltransferase I (LPS core synthesis) | glucosyl-inner core oligosaccharide lipid A + UDP-glucose → galactosyl-glucosyl-inner core oligosaccharide lipid A + UDP | cytosol_0 | - | unknown gene | -
glucosyltransferase II (LPS core synthesis) | UDP-glucose + galactosyl-glucosyl-inner core oligosaccharide lipid A → glucosyl-galactosyl-glucosyl-inner core oligosaccharide lipid A + UDP | cytosol_0 | - | unknown gene | -
glucosyltransferase III (LPS core synthesis) | glucosyl-galactosyl-glucosyl-inner core oligosaccharide lipid A + UDP-glucose → UDP + glucosyl-glucosyl-galactosyl-glucosyl-inner core oligosaccharide lipid A | cytosol_0 | - | unknown gene | -
heptosyltransferase IV (LPS core synthesis) | glucosyl-glucosyl-galactosyl-glucosyl-inner core oligosaccharide lipid A + ADP-L-glycero-D-manno-heptose → ADP + core oligosaccharide lipid A | cytosol_0 | - | unknown gene | -
NCAIR synthetase and NCAIR mutase | ATP + AIR + H2CO3 → H+ + Phosphate + ADP + 5'-Phosphoribosyl-4-carboxy-5-aminoimidazole | cytosol_0 | - | unknown gene | -
2-octaprenyl-6-methoxyphenol hydroxylase | 2-Octaprenyl-6-methoxyphenol + O2 → H2O + 2-Octaprenyl-6-methoxy-1,4-benzoquinone | cytosol_0 | - | unknown gene | -
Malonyl-CoA:anthranilate N-malonyltransferase | Malonyl-CoA + Anthranilate ⇌ CoA + N-Malonylanthranilate | cytosol_0 | 2.3.1.113 | fig|287.6624.peg.1444 | -
Branched chain acyl CoA dehydrogenase | FADH2 + Tiglyl-CoA → FAD + H+ + 2-Methylbutyryl-CoA | cytosol_0 | 1.3.99.12 | fig|287.6624.peg.3443 | -
(S)-2-methylbutanoyl-CoA:oxygen 2,3-oxidoreductase | O2 + 2 2-Methylbutyryl-CoA → 2 H2O + 2 Tiglyl-CoA | cytosol_0 | 1.3.99.2 | fig|287.6624.peg.5207 or fig|287.6624.peg.5448 | -
biotin-carboxyl-carrier-protein:carbon-dioxide ligase (ADP-forming) | ATP + H2CO3 + Holo-[carboxylase] ⇌ ADP + Phosphate + H+ + Carboxybiotin-carboxyl-carrier protein | cytosol_0 | 6.3.4.14 | fig|287.6624.peg.699 and unknown gene and fig|287.6624.peg.6145 and fig|287.6624.peg.6144 | -
Acetyl-CoA:carbon-dioxide ligase (ADP-forming) | Acetyl-CoA + Carboxybiotin-carboxyl-carrier protein → Malonyl-CoA + Holo-[carboxylase] | cytosol_0 | 6.4.1.2 | fig|287.6624.peg.1471 and fig|287.6624.peg.2058 | -
Malonyl-CoA:3,4-dichloroaniline N-malonyltransferase | Malonyl-CoA + 3,4-Dichloroaniline ⇌ CoA + N-(3,4-Dichlorophenyl)-malonamate | cytosol_0 | 2.3.1.114 | fig|287.6624.peg.6123 | -
b-ketoacyl synthetase (n-C18:1) | 22 H+ + 8 Malonyl-CoA + Acetyl-CoA + 15 NADPH → 15 NADP + octadecenoate + 9 CoA + 8 CO2 + 7 H2O | cytosol_0 | - | unknown gene | -
glycogen synthase (ADPGlc) | ADPglucose + glycogen(n-1) ⇌ ADP + Glycogen | cytosol_0 | 2.4.1.21 | fig|287.6624.peg.4957 | -
1 4 alpha glucan branching enzyme | Phosphate + Glycogen ⇌ Glucose-1-phosphate + glycogen(n-1) | cytosol_0 | - | fig|287.6624.peg.4933 | -